One subsystem of GCA_000024265.1 (dienerlab/2026_strain_course), a genome-scale metabolic model of an organism or community that the file does not name: 8 reactions and 6 genes.

1. hydrogen-carbonate:L-glutamine amido-ligase (ADP-forming, carbamate-phosphorylating), EC 6.3.5.5
   H2O + 2 ATP + L-Glutamine + H2CO3 -> Phosphate + 2 H+ + 2 ADP + Carbamoylphosphate + L-Glutamate  (cytosol)
   Genes: CP001726_1_1666 and CP001726_1_1667

2. Carbamoyl-phosphate:L-aspartate carbamoyltransferase, EC 2.1.3.2
   Carbamoylphosphate + L-Aspartate <-> Phosphate + H+ + N-Carbamoyl-L-aspartate  (cytosol)
   Genes: CP001726_1_1670

3. (S)-Dihydroorotate amidohydrolase, EC 3.5.2.3
   H2O + S-Dihydroorotate <-> H+ + N-Carbamoyl-L-aspartate  (cytosol)
   Genes: CP001726_1_1669

4. rxn07456, EC 6.3.5.5
   NH3 + 2 ATP + H2CO3 -> Phosphate + 2 H+ + 2 ADP + Carbamoylphosphate  (cytosol)
   Genes: CP001726_1_1666 and CP001726_1_1667

5. (S)-dihydroorotate:quinone oxidoreductase, EC 1.3.98.1
   S-Dihydroorotate + Ubiquinone-8 -> Orotate + Ubiquinol-8  (cytosol)

6. Orotidine-5'-phosphate:diphosphate phospho-alpha-D-ribosyl-transferase, EC 2.4.2.10
   PRPP + Orotate -> PPi + H+ + Orotidylic acid  (cytosol)
   Genes: CP001726_1_290

7. orotidine-5'-phosphate carboxy-lyase (UMP-forming), EC 4.1.1.23
   H+ + Orotidylic acid -> CO2 + UMP  (cytosol)
   Genes: CP001726_1_1659

8. 5-fluorouridine monophosphate:diphosphate phospho-alpha-D-ribosyl-transferase, EC 2.4.2.10
   PRPP + 5-FU -> PPi + 5-Fluorouridine monophosphate  (cytosol)
   Genes: CP001726_1_290

Subsystem: UMP biosynthesis I